One subsystem of Path2Models BMID000000140428, a genome-scale metabolic model of Brucella melitensis biotype 1 (strain 16M / ATCC 23456 / NCTC 10094): 40 reactions and 53 genes.
The model assigns no subsystems; reactions are grouped by the KEGG pathway of their KEGG reaction, so a group may be only a fragment of its pathway. Arrows are two-way because the pipeline did not curate directions.

1. D-fructose-1,6-bisphosphate D-glyceraldehyde-3-phosphate-lyase (glycerone-phosphate-forming), EC 4.1.2.13
   D-fructofuranose 1,6-bisphosphate(4-) <-> D-glyceraldehyde 3-phosphate + glycerone phosphate  (intracellular)
   Genes: fba
   KEGG R01068, R01070

2. D-glyceraldehyde-3-phosphate:NAD+ oxidoreductase (phosphorylating), EC 1.2.1.12, 1.2.1.13, 1.2.1.59
   H(+) + NADH(2-) + 3-phosphonato-D-glyceroyl phosphate(4-) <-> D-glyceraldehyde 3-phosphate + NAD(+) + phosphate  (intracellular)
   Genes: gap
   KEGG R01061

3. D-glyceraldehyde-3-phosphate aldose-ketose-isomerase, EC 5.3.1.1
   glycerone phosphate <-> D-glyceraldehyde 3-phosphate  (intracellular)
   Genes: tpiA or BME_RS12270
   KEGG R01015

4. D-glyceraldehyde-3-phosphate:NADP+ oxidoreductase (phosphorylating), EC 1.2.1.13, 1.2.1.59
   H(+) + 3-phosphonato-D-glyceroyl phosphate(4-) + NADPH <-> NADP(+) + D-glyceraldehyde 3-phosphate + phosphate  (intracellular)
   Genes: gap
   KEGG R01063

5. Acetaldehyde:NADP+ oxidoreductase, EC 1.2.1.3, 1.2.1.4, 1.2.1.5
   H2O + NADP(+) + acetaldehyde <-> 2 H(+) + acetate + NADPH  (intracellular)
   Genes: BME_RS08645 or adh or BMEII0124 or BME_RS10790 or BMEII0141 or BMEII0142 or BMEII0242 or BME_RS11575 or amaB or BME_RS13170
   KEGG R00711

6. Acetaldehyde:NAD+ oxidoreductase, EC 1.17.1.4, 1.2.1.18, 1.2.1.19, 1.2.1.21, 1.2.1.22, 1.2.1.24, 1.2.1.28, 1.2.1.3, 1.2.1.31, 1.2.1.32, 1.2.1.36, 1.2.1.39, 1.2.1.41, 1.2.1.46, 1.2.1.47, 1.2.1.48, 1.2.1.5, 1.2.1.69, 1.2.1.8, 1.5.1.12
   H2O + acetaldehyde + NAD(+) <-> 2 H(+) + NADH(2-) + acetate  (intracellular)
   Genes: BME_RS08645 or adh or BMEII0124 or BME_RS10790 or BMEII0141 or BMEII0142 or BMEII0242 or BME_RS11575 or amaB or BME_RS13170
   KEGG R00710

7. Acetate:CoA ligase (AMP-forming), EC 6.2.1.1
   diphosphate(3-) + AMP + acetyl-CoA(4-) <-> CoA + acetate + ATP  (intracellular)
   Genes: acs or BME_RS14185
   KEGG R00235

8. Acetate:CoA ligase (ADP-forming), EC 6.2.1.13
   CoA + acetate + ATP <-> acetyl-CoA(4-) + ADP + phosphate  (intracellular)
   Genes: acs or BME_RS14185
   KEGG R00229

9. acetyl-CoA:enzyme N6-(dihydrolipoyl)lysine S-acetyltransferase, EC 2.3.1.12
   dihydrolipoylprotein + acetyl-CoA(4-) <-> CoA + [Dihydrolipoyllysine-residue acetyltransferase] S-acetyldihydrolipoyllysine  (intracellular)
   Genes: BME_RS04275 or BME_RS10475 or BME_RS11260 or lpdA or pdhA or BME_RS04270 or lpdA or BMEII0744 or lpdA
   KEGG R02569

10. R03270, EC 1.2.4.1
   H(+) + [Dihydrolipoyllysine-residue acetyltransferase] S-acetyldihydrolipoyllysine + Thiamine diphosphate <-> 2-Hydroxyethyl-ThPP + Enzyme N6-(lipoyl)lysine  (intracellular)
   Genes: pdhA or BME_RS04270 or lpdA or BME_RS04275 or lpdA or BME_RS10475 or BME_RS11260 or BMEII0744 or lpdA
   KEGG R03270

11. pyruvate:thiamin diphosphate acetaldehydetransferase (decarboxylating), EC 1.2.4.1, 2.2.1.6, 4.1.1.1
   H(+) + H(+) + pyruvate + Thiamine diphosphate <-> CO(2) + 2-Hydroxyethyl-ThPP  (intracellular)
   Genes: pdhA or BME_RS04270 or BME_RS03075 or ilvN or BME_RS11905 or lpdA or BME_RS04275 or lpdA or BME_RS10475 or BME_RS11260 or BMEII0744 or lpdA
   KEGG R00014

12. ATP:oxaloacetate carboxy-lyase (transphosphorylating;phosphoenolpyruvate-forming), EC 4.1.1.49
   CO(2) + ADP + phosphoenolpyruvate <-> ATP + oxaloacetate  (intracellular)
   Genes: BME_RS10080
   KEGG R00341

13. GTP:oxaloacetate carboxy-lyase (adding GTP;phosphoenolpyruvate-forming), EC 4.1.1.32
   H(+) + oxaloacetate + GTP <-> CO(2) + GDP(2-) + phosphoenolpyruvate  (intracellular)
   Genes: BME_RS10080
   KEGG R00431

14. pyruvate:ferredoxin 2-oxidoreductase (CoA-acetylating), EC 1.2.7.-, 1.2.7.1
   H(+) + CO(2) + reduced ferredoxin + acetyl-CoA(4-) <-> CoA + oxidized ferredoxin + pyruvate  (intracellular)
   Genes: lpdA or pdhA or BME_RS04270 or BME_RS04275 or lpdA or BME_RS10475 or BME_RS11260 or BMEII0744 or lpdA
   KEGG R01196

15. ATP:pyruvate 2-O-phosphotransferase, EC 2.7.1.40
   pyruvate + ATP <-> H(+) + ADP + phosphoenolpyruvate  (intracellular)
   Genes: pyk or ndk
   KEGG R00200

16. 2-phospho-D-glycerate hydro-lyase (phosphoenolpyruvate-forming), EC 4.2.1.11
   H2O + phosphoenolpyruvate <-> 2-phospho-D-glycerate  (intracellular)
   Genes: eno
   KEGG R00658

17. 2-Phospho-D-glycerate 2,3-phosphomutase, EC 5.4.2.1, 5.4.2.4
   3-phospho-D-glycerate <-> 2-phospho-D-glycerate  (intracellular)
   Genes: BME_RS07550 or BME_RS11405
   KEGG R01518

18. ITP:oxaloacetate carboxy-lyase (adding ITP; phosphoenolpyruvate-forming), EC 4.1.1.32, 4.1.1.49
   H(+) + CO(2) + phosphoenolpyruvate + IDP <-> ITP(3-) + oxaloacetate  (intracellular)
   Genes: BME_RS10080
   KEGG R00726

19. (S)-Lactate:NAD+ oxidoreductase, EC 1.1.1.27
   H(+) + NADH(2-) + pyruvate <-> (S)-lactate + NAD(+)  (intracellular)
   Genes: BME_RS12035
   KEGG R00703

20. ethanol:NAD+ oxidoreductase, EC 1.1.1.1, 1.1.1.6, 1.1.1.71, 1.1.1.78
   H(+) + NADH(2-) + acetaldehyde <-> ethanol + NAD(+)  (intracellular)
   Genes: BME_RS04605 or BME_RS05585 or BME_RS08665 or BME_RS09010 or BME_RS12895 or BME_RS14430
   KEGG R00754

21. Ethanol:NADP+ oxidoreductase, EC 1.1.1.1, 1.1.1.184, 1.1.1.191, 1.1.1.2, 1.1.1.21, 1.1.1.215, 1.1.1.263, 1.1.1.265, 1.1.1.283, 1.1.1.71, 1.1.1.72, 1.1.1.79, 1.1.1.91
   H(+) + NADPH + acetaldehyde <-> ethanol + NADP(+)  (intracellular)
   Genes: BME_RS04605 or BME_RS05585 or BME_RS08665 or BME_RS09010 or BME_RS12895 or BME_RS14430
   KEGG R00746

22. ethanol:cytochrome c oxidoreductase, EC 1.1.2.8
   2 H(+) + 2 ferrocytochrome c + acetaldehyde <-> 2 ferricytochrome c + ethanol  (intracellular)
   Genes: BME_RS04605 or BME_RS05585 or BME_RS08665 or BME_RS09010 or BME_RS12895 or BME_RS14430
   KEGG R05198

23. ethanol:cytochrome c oxidoreductase, EC 1.1.2.7
   2 H(+) + 2 a reduced cytochrome cL + acetaldehyde <-> ethanol + 2 Cytochrome cL  (intracellular)
   Genes: BME_RS04605 or BME_RS05585 or BME_RS08665 or BME_RS09010 or BME_RS12895 or BME_RS14430
   KEGG R09127

24. enzyme N6-(dihydrolipoyl)lysine:NAD+ oxidoreductase, EC 1.8.1.4
   H(+) + NADH(2-) + Enzyme N6-(lipoyl)lysine <-> dihydrolipoylprotein + NAD(+)  (intracellular)
   Genes: lpdA or lpdA or BMEII0744 or lpdA or BME_RS00660 or odhB or BME_RS10480 or BME_RS11250 or BME_RS13840 or BME_RS13845 or BME_RS13850 or pdhA or BME_RS04270 or BME_RS04275 or BME_RS10475 or BME_RS11260
   KEGG R07618

25. D-Fructose-1,6-bisphosphate 1-phosphohydrolase, EC 3.1.3.11
   H2O + D-fructofuranose 1,6-bisphosphate(4-) <-> beta-D-fructofuranose 6-phosphate(2-) + phosphate  (intracellular)
   Genes: glpX or BME_RS12255
   KEGG R00762, R04780

26. alpha-D-Glucose 6-phosphate ketol-isomerase, EC 5.3.1.9
   beta-D-fructofuranose 6-phosphate(2-) <-> alpha-D-glucose 6-phosphate(2-)  (intracellular)
   Genes: pgi
   KEGG R02740

27. alpha-D-Glucose 1-phosphate 1,6-phosphomutase, EC 5.4.2.10, 5.4.2.2, 5.4.2.5, 5.4.2.6, 5.4.2.8
   alpha-D-glucose 6-phosphate(2-) <-> alpha-D-glucose 1-phosphate(2-)  (intracellular)
   Genes: BME_RS09350
   KEGG R00959

28. alpha-D-Glucose 6-phosphate ketol-isomerase, EC 5.1.3.15, 5.3.1.9
   alpha-D-glucose 6-phosphate(2-) <-> beta-D-glucose 6-phosphate(2-)  (intracellular)
   Genes: pgi
   KEGG R02739

29. D-glucose-6-phosphate aldose-ketose-isomerase, EC 5.3.1.9
   beta-D-fructofuranose 6-phosphate(2-) <-> beta-D-glucose 6-phosphate(2-)  (intracellular)
   Genes: pgi
   KEGG R00771, R03321

30. ATP:beta-D-glucose 6-phosphotransferase, EC 2.7.1.1, 2.7.1.2
   H(+) + beta-D-glucose 6-phosphate(2-) + ADP <-> beta-D-glucose + ATP  (intracellular)
   Genes: BME_RS11420
   KEGG R01600

31. D-glucose 1-epimerase, EC 5.1.3.3
   beta-D-glucose <-> alpha-D-glucose  (intracellular)
   Genes: BME_RS05560
   KEGG R01602

32. ATP:alpha-D-glucose 6-phosphotransferase, EC 2.7.1.1, 2.7.1.2
   H(+) + alpha-D-glucose 6-phosphate(2-) + ADP <-> ATP + alpha-D-glucose  (intracellular)
   Genes: BME_RS11420
   KEGG R01786

33. alpha-D-Glucose 6-phosphate phosphohydrolase, EC 3.1.3.9
   H2O + alpha-D-glucose 6-phosphate(2-) <-> phosphate + alpha-D-glucose  (intracellular)
   Genes: BME_RS11420
   KEGG R01788

34. Polyphosphate:D-glucose 6-phosphotransferase, EC 2.7.1.63
   an oligophosphate + alpha-D-glucose <-> an oligophosphate + alpha-D-glucose 6-phosphate(2-)  (intracellular)
   Genes: BME_RS11420
   KEGG R02189

35. Polyphosphate:D-glucose 6-phosphotransferase, EC 2.7.1.63
   beta-D-glucose + an oligophosphate <-> an oligophosphate + beta-D-glucose 6-phosphate(2-)  (intracellular)
   Genes: BME_RS11420
   KEGG R02187

36. ADP:D-glucose 6-phosphotransferase, EC 2.7.1.147
   H(+) + AMP + beta-D-glucose 6-phosphate(2-) <-> beta-D-glucose + ADP  (intracellular)
   Genes: BME_RS11420
   KEGG R09086

37. ADP:D-glucose 6-phosphotransferase, EC 2.7.1.147
   H(+) + AMP + alpha-D-glucose 6-phosphate(2-) <-> ADP + alpha-D-glucose  (intracellular)
   Genes: BME_RS11420
   KEGG R09085

38. ATP:D-fructose-6-phosphate 1-phosphotransferase, EC 2.7.1.11
   H(+) + D-fructofuranose 1,6-bisphosphate(4-) + ADP <-> ATP + beta-D-fructofuranose 6-phosphate(2-)  (intracellular)
   Genes: glpX or BME_RS12255
   KEGG R00756, R04779

39. ADP:D-fructose-6-phosphate 1-phosphotransferase, EC 2.7.1.146
   H(+) + AMP + D-fructofuranose 1,6-bisphosphate(4-) <-> ADP + beta-D-fructofuranose 6-phosphate(2-)  (intracellular)
   Genes: glpX or BME_RS12255
   KEGG R05805, R09084

40. ATP:3-phospho-D-glycerate 1-phosphotransferase, EC 2.7.2.3
   3-phosphonato-D-glyceroyl phosphate(4-) + ADP <-> 3-phospho-D-glycerate + ATP  (intracellular)
   Genes: BME_RS01500
   KEGG R01512

Genes: fba, BME_RS08645, adh, BMEII0124, BME_RS10790, BMEII0141, BMEII0142, BMEII0242, BME_RS11575, amaB, BME_RS13170, BME_RS04605, BME_RS05585, BME_RS08665, BME_RS09010, BME_RS12895, BME_RS14430, pdhA, BME_RS04270, BME_RS03075, ilvN, BME_RS11905, lpdA, BME_RS04275, BME_RS10475, BME_RS11260, BMEII0744, pyk, ndk, eno, BME_RS07550, BME_RS11405, gap, tpiA, BME_RS12270, glpX, BME_RS12255, pgi, BME_RS09350, BME_RS11420, BME_RS05560, BME_RS00660, odhB, BME_RS10480, BME_RS11250, BME_RS13840, BME_RS13845, BME_RS13850, BME_RS01500, BME_RS10080, acs, BME_RS14185, BME_RS12035

Subsystem: Glycolysis / Gluconeogenesis